EMBL GEMs Bacillus massiliogorillae G2: Transport, extracellular
Organism: Bacillus massiliogorillae G2
49 reactions and 51 genes.
The model file names no subsystems; reactions are grouped by the subsystem or pathway that their identifiers have in BiGG, VMH, KEGG or MetaCyc, so a group may be only a fragment of its pathway.

- 4-Aminobutanoate [extracellular space] + H+ [extracellular space] ⇌ 4-Aminobutanoate [cytosol] + H+ [cytosol]. 4 aminobutyrate reversible transport in via proton symport, encoded by WP_042346165.1.
- Acetaldehyde [extracellular space] ⇌ Acetaldehyde [cytosol]. Acetaldehyde reversible transport, spontaneous (no gene).
- L-Alanine [extracellular space] + H+ [extracellular space] ⇌ L-Alanine [cytosol] + H+ [cytosol]. L alanine reversible transport via proton symport, encoded by WP_042348483.1 or WP_042351768.1.
- L-Arginine [extracellular space] + H+ [extracellular space] → L-Arginine [cytosol] + H+ [cytosol]. L arganine reversible transport via proton symport, encoded by WP_042347279.1 or WP_042347979.1 or WP_042349597.1.
- Benzoate [extracellular space] ⇌ Benzoate [cytosol]. Benzoate transport (diffusion), spontaneous (no gene).
- 1,5-Diaminopentane [cytosol] + H+ [extracellular space] + L-Lysine [extracellular space] → H+ [cytosol] + L-Lysine [cytosol] + 1,5-Diaminopentane [extracellular space]. Lysine/Cadaverine antiporter, no gene assigned.
- Choline [extracellular space] + H+ [extracellular space] ⇌ Choline [cytosol] + H+ [cytosol]. Choline transport via proton symport, encoded by WP_081707729.1.
- CO2 [extracellular space] ⇌ CO2 [cytosol]. CO2 transporter via diffusion, spontaneous (no gene).
- Gamma-butyrobetaine [cytosol] + L-Carnitine [extracellular space] → L-Carnitine [cytosol] + Gamma-butyrobetaine [extracellular space]. Carnitine/butyrobetaine antiporter, encoded by WP_081707726.1.
- Cytidine [extracellular space] + Sodium [extracellular space] → Cytidine [cytosol] + Sodium [cytosol]. Cytidine transport in via sodium symport, encoded by WP_042347594.1 or WP_081707774.1.
- Deoxyadenosine [extracellular space] + H+ [extracellular space] → Deoxyadenosine [cytosol] + H+ [cytosol]. Deoxyadenosine transport in via proton symport, encoded by WP_042347594.1 or WP_042352568.1.
- ATP [cytosol] + H2O [cytosol] + Meso-2,6-Diaminoheptanedioate [extracellular space] → Meso-2,6-Diaminoheptanedioate [cytosol] + ADP [cytosol] + H+ [cytosol] + Phosphate [cytosol]. M-diaminopimelic acid ABC transport, no gene assigned.
- Deoxycytidine [extracellular space] + H+ [extracellular space] → Deoxycytidine [cytosol] + H+ [cytosol]. Deoxycytidine transport in via proton symport, encoded by WP_042347173.1 or WP_042347594.1 or WP_042349159.1.
- ATP [cytosol] + H2O [cytosol] + Deoxyribose [extracellular space] → ADP [cytosol] + H+ [cytosol] + Phosphate [cytosol] + Deoxyribose [cytosol]. Deoxyribose transport via ABC system, encoded by WP_042348833.1 and WP_042349213.1 and WP_042349214.1 and WP_042349215.1.
- Deoxyuridine [extracellular space] + H+ [extracellular space] → Deoxyuridine [cytosol] + H+ [cytosol]. Deoxyuridine transport in via proton symport, encoded by WP_042347594.1.
- Ethanolamine [extracellular space] ⇌ Ethanolamine [cytosol]. Ethanolamine transport via diffusion  extracellular, no gene assigned.
- D-Glucose [extracellular space] + H+ [extracellular space] → D-Glucose [cytosol] + H+ [cytosol]. D-glucose transport in via proton symport, encoded by WP_042349315.1.
- Glycine [extracellular space] + H+ [extracellular space] ⇌ Glycine [cytosol] + H+ [cytosol]. Glycine reversible transport via proton symport, encoded by WP_042351768.1.
- Guanosine [extracellular space] + H+ [extracellular space] → Guanosine [cytosol] + H+ [cytosol]. Guanosine transport in via proton symport, encoded by WP_042352568.1.
- Guanine [extracellular space] + H+ [extracellular space] → Guanine [cytosol] + H+ [cytosol]. Guanine reversible transport via proton symport, encoded by WP_042346231.1 or WP_042353044.1.
- H2O [extracellular space] ⇌ H2O [cytosol]. H2O transport via diffusion, spontaneous (no gene).
- Hydrogen sulfide [extracellular space] ⇌ Hydrogen sulfide [cytosol]. H2St, spontaneous (no gene).
- H+ [extracellular space] + Hypoxanthine [extracellular space] → H+ [cytosol] + Hypoxanthine [cytosol]. Hypoxanthine reversible transport via proton symport, encoded by WP_042346231.1 or WP_042353044.1.
- H+ [extracellular space] + L-Idonate [extracellular space] ⇌ H+ [cytosol] + L-Idonate [cytosol]. L-idonate transport via proton symport, reversible (EC 3.6.3), encoded by WP_042348030.1.
- H+ [extracellular space] + Potassium [extracellular space] → H+ [cytosol] + Potassium [cytosol]. Potassium reversible transport  via proton symport, encoded by WP_042349095.1 or (WP_042349095.1 and WP_042350449.1).
- H+ [extracellular space] + Lactose [extracellular space] ⇌ H+ [cytosol] + Lactose [cytosol]. Lactose transport via proton symport, encoded by WP_042352852.1.
- H+ [extracellular space] + L-Lysine [extracellular space] → H+ [cytosol] + L-Lysine [cytosol]. L lysine reversible transport via proton symport, encoded by WP_042347078.1.
- Sodium [cytosol] + H+ [extracellular space] → H+ [cytosol] + Sodium [extracellular space]. Sodium proton antiporter  HNA is 11, encoded by WP_042349155.1 or WP_042349328.1 or WP_042350255.1 or WP_042352175.1 or WP_042352176.1 or WP_042352178.1 or WP_042352179.1 or WP_042352180.1 or WP_042352182.1 or WP_042352183.1.
- 2 Sodium [cytosol] + 3 H+ [extracellular space] → 3 H+ [cytosol] + 2 Sodium [extracellular space]. Sodium proton antiporter (H:NA is 1.5), encoded by WP_042351198.1.
- Ammonium [extracellular space] ⇌ Ammonium [cytosol]. Ammonia reversible transport, encoded by WP_042349681.1 (can also be spontaneous).
- NMN [extracellular space] → NMN [cytosol]. NMN permease, encoded by WP_042349305.1.
- Nitric oxide [extracellular space] ⇌ Nitric oxide [cytosol]. NO transport (diffusion), no gene assigned.
- O2 [extracellular space] ⇌ O2 [cytosol]. O2 transport  diffusion, spontaneous (no gene).
- H+ [extracellular space] + Phosphate [extracellular space] ⇌ H+ [cytosol] + Phosphate [cytosol]. Phosphate reversible transport via symport, encoded by WP_042349925.1.
- H+ [extracellular space] + (R)-Pantothenate [extracellular space] ⇌ H+ [cytosol] + (R)-Pantothenate [cytosol]. Pantothenate reversible transport via proton symport, encoded by WP_042346212.1.
- Sodium [extracellular space] + (R)-Pantothenate [extracellular space] ⇌ Sodium [cytosol] + (R)-Pantothenate [cytosol]. Pantothenate sodium symporter, encoded by WP_042350469.1.
- H+ [extracellular space] + L-Proline [extracellular space] ⇌ H+ [cytosol] + L-Proline [cytosol]. L proline reversible transport via proton symport, encoded by WP_042347051.1 or WP_042347279.1 or WP_042348099.1 or WP_042349568.1 or WP_042351840.1 or WP_081707754.1.
- Pyridoxine [extracellular space] ⇌ Pyridoxine [cytosol]. Pyridoxine transport via diffusion, no gene assigned.
- Sodium [extracellular space] + L-Serine [extracellular space] → Sodium [cytosol] + L-Serine [cytosol]. L-serine via sodium symport, encoded by WP_042347027.1.
- 2 Sodium [extracellular space] + Sulfate [extracellular space] → 2 Sodium [cytosol] + Sulfate [cytosol]. SO4t4 2, encoded by WP_042349108.1.
- Spermidine [cytosol] + H+ [extracellular space] → H+ [cytosol] + Spermidine [extracellular space]. Spermidine transport out via proton antiport, encoded by WP_042350625.1.
- H+ [extracellular space] + Succinate [extracellular space] ⇌ H+ [cytosol] + Succinate [cytosol]. Succinate transport via proton symport, encoded by WP_042352816.1.
- Sodium [extracellular space] + Thymidine [extracellular space] → Sodium [cytosol] + Thymidine [cytosol]. Thymidine transport in via sodium symport, encoded by WP_042347594.1 or WP_081707774.1.
- H+ [extracellular space] + Thiamin [extracellular space] → H+ [cytosol] + Thiamin [cytosol]. Thiamine transport in via proton symport, no gene assigned.
- Sodium [extracellular space] + L-Threonine [extracellular space] → Sodium [cytosol] + L-Threonine [cytosol]. L-threonine  via sodium symport, encoded by WP_042347027.1.
- Urea [extracellular space] ⇌ Urea [cytosol]. Urea transport via facilitate diffusion, encoded by WP_042351428.1.
- H+ [extracellular space] + Uridine [extracellular space] → H+ [cytosol] + Uridine [cytosol]. Uridine transport in via proton symport, encoded by WP_042347173.1 or WP_042347594.1 or WP_042349159.1.
- Sodium [extracellular space] + Uridine [extracellular space] → Sodium [cytosol] + Uridine [cytosol]. Uridine transport in via sodium symport, encoded by WP_042347594.1 or WP_081707774.1.
- H+ [extracellular space] + Xanthosine [extracellular space] ⇌ H+ [cytosol] + Xanthosine [cytosol]. Xanthosine transport in via proton symport, encoded by WP_042352568.1.